De Novo Triacylglycerol Biosynthesis TG(18:1(11Z)/18:4(6Z,9Z,12Z,15Z)/24:0) (SMP0090240, PW091260)

Organism: Rattus norvegicus
Category: Metabolic

Reactions:
1. NADH + Dihydroxyacetone phosphate + Hydrogen Ion => NAD + Glycerol 3-phosphate; catalysed by Glycerol-3-phosphate dehydrogenase [NAD(+)], cytoplasmic (Gpd1l)
2. Glycerol 3-phosphate + cis-Vaccenoyl-CoA => Coenzyme A + LPA(18:1(11Z)/0:0); catalysed by Glycerol-3-phosphate acyltransferase 2, mitochondrial (Gpat2)
3. Transport: LPA(18:1(11Z)/0:0) [Mitochondrial Outer Membrane] => LPA(18:1(11Z)/0:0) [Endoplasmic Reticulum Membrane]
4. Stearidonoyl-CoA + LPA(18:1(11Z)/0:0) => Coenzyme A + PA(18:1(11Z)/18:4(6Z,9Z,12Z,15Z)); catalysed by 1-acylglycerol-3-phosphate O-acyltransferase 1
5. Water + PA(18:1(11Z)/18:4(6Z,9Z,12Z,15Z)) => DG(18:1(11Z)/18:4(6Z,9Z,12Z,15Z)/0:0) + Phosphate; catalysed by Lipin 2
6. DG(18:1(11Z)/18:4(6Z,9Z,12Z,15Z)/0:0) + Tetracosanoyl-CoA => Coenzyme A + TG(18:1(11Z)/18:4(6Z,9Z,12Z,15Z)/24:0); catalysed by Diacylglycerol O-acyltransferase (Dgat1)

Linked pathways:
Glycolysis via Dihydroxyacetone phosphate

Proteins:
Glycerol-3-phosphate dehydrogenase [NAD(+)] (Gpd1l, D3ZAP9); Glycerol-3-phosphate acyltransferase 2, mitochondrial (Gpat2, D3ZI76); 1-acylglycerol-3-phosphate O-acyltransferase 1; Lipin 2; Diacylglycerol O-acyltransferase 1 (Dgat1, Q9ERM3)

Metabolites:
Coenzyme A; DG(18:1(11Z)/18:4(6Z,9Z,12Z,15Z)/0:0); Dihydroxyacetone phosphate; Glycerol 3-phosphate; Hydrogen Ion; LPA(18:1(11Z)/0:0); NAD; NADH; PA(18:1(11Z)/18:4(6Z,9Z,12Z,15Z)); Phosphate; Stearidonoyl-CoA; TG(18:1(11Z)/18:4(6Z,9Z,12Z,15Z)/24:0); Tetracosanoyl-CoA; Water; cis-Vaccenoyl-CoA

Summary:
A triglyceride (TG, triacylglycerol, TAG, or triacylglyceride) is an ester derived from glycerol and three fatty acids. Triglycerides are the main constituents of body fat in humans and other animals, as well as vegetable fat. They are also present in the blood to enable the bidirectional transference of adipose fat and blood glucose from the liver, and are a major component of human skin oils (Wikipedia). De novo biosynthesis of triglycerides is also known as the phosphatidic acid pathway, and it is mainly associated with the liver and adipose tissue. All membrane-localized enzymes are coloured dark green in the image. First, dihydroxyacetone phosphate (or glycerone phosphate) from glycolysis is used by the cytosolic enzyme glycerol-3-phosphate dehydrogenase [NAD(+)] to synthesize sn-glycerol 3-phosphate. Second, the mitochondrial outer membrane enzyme glycerol-3-phosphate acyltransferase esterifies an acyl-group to the sn-1 position of sn-glycerol 3-phosphate to form 1-acyl-sn-glycerol 3-phosphate (lysophosphatidic acid or LPA). The next three steps are localized to the endoplasmic reticulum membrane. The enzyme 1-acyl-sn-glycerol-3-phosphate acyltransferase converts LPA into phosphatidic acid (1,2-diacyl-sn-glycerol 3-phosphate) by esterifying an acyl-group to the sn-2 position of the glycerol backbone. Next, magnesium-dependent phosphatidate phosphatase catalyzes the conversion of phosphatidic acid into diacylglycerol. Last, the enzyme diacylglycerol O-acyltransferase synthesizes triacylglycerol from diacylglycerol and a fatty acyl-CoA.